A KEGG organism pathway
Organism: Dasypus novemcinctus (nine-banded armadillo) (Eukaryotes > Animals > Mammals > other Eutheria)
Projected from a reference pathway through KEGG orthologs, so not all of it need apply to this organism.

Reaction sequence 1
1) beta-D-Glucose 6-phosphate => D-Glucono-1,5-lactone 6-phosphate. beta-D-Glucose 6-phosphate + NADP+ <=> D-Glucono-1,5-lactone 6-phosphate + NADPH + H+ (R02736, EC 1.1.1.363, 1.1.1.49). Catalysed by glucose-6-phosphate 1-dehydrogenase: G6PD (101438764); hexose-6-phosphate dehydrogenase: H6PD (101437516). Alternatively: beta-D-Glucose 6-phosphate + NAD+ <=> D-Glucono-1,5-lactone 6-phosphate + NADH + H+ (R10907, EC 1.1.1.363). Catalysed by glucose-6-phosphate 1-dehydrogenase: G6PD.
2) D-Glucono-1,5-lactone 6-phosphate => 6-Phospho-D-gluconate. D-Glucono-1,5-lactone 6-phosphate + H2O <=> 6-Phospho-D-gluconate (R02035, EC 3.1.1.31). Catalysed by 6-phosphogluconolactonase: PGLS (101420587); hexose-6-phosphate dehydrogenase: H6PD.
3) 6-Phospho-D-gluconate => D-Ribulose 5-phosphate. 6-Phospho-D-gluconate + NADP+ <=> D-Ribulose 5-phosphate + CO2 + NADPH + H+ (R01528, EC 1.1.1.44). Catalysed by 6-phosphogluconate dehydrogenase: PGD (101431494). Alternatively: 6-Phospho-D-gluconate + NAD+ <=> D-Ribulose 5-phosphate + CO2 + NADH + H+ (R10221, EC 1.1.1.343). Catalysed by 6-phosphogluconate dehydrogenase: PGD.
4) D-Ribulose 5-phosphate <=> D-Xylulose 5-phosphate (R01529, EC 5.1.3.1). Catalysed by ribulose-phosphate 3-epimerase: RPE (101431911).
5) From the product of step 3: D-Ribulose 5-phosphate <=> D-Ribose 5-phosphate. D-Ribose 5-phosphate <=> D-Ribulose 5-phosphate (R01056, EC 5.3.1.6). Catalysed by ribose 5-phosphate isomerase A: RPIA (101416440).
6) D-Ribose 5-phosphate + D-Xylulose 5-phosphate <=> Sedoheptulose 7-phosphate + D-Glyceraldehyde 3-phosphate. Sedoheptulose 7-phosphate + D-Glyceraldehyde 3-phosphate <=> D-Ribose 5-phosphate + D-Xylulose 5-phosphate (R01641, EC 2.2.1.1). Catalysed by transketolase: TKTL1 (101416481), TKTL2 (101423519), 101438443, TKT (101442204).
7) Sedoheptulose 7-phosphate + D-Glyceraldehyde 3-phosphate <=> D-Erythrose 4-phosphate + D-Fructose 6-phosphate (R08575, EC 2.2.1.2). Catalysed by transaldolase: TALDO1 (101413038).
8) D-Erythrose 4-phosphate + D-Xylulose 5-phosphate <=> D-Fructose 6-phosphate + D-Glyceraldehyde 3-phosphate. D-Fructose 6-phosphate + D-Glyceraldehyde 3-phosphate <=> D-Erythrose 4-phosphate + D-Xylulose 5-phosphate (R01067, EC 2.2.1.1). Catalysed by transketolase: TKTL1, TKTL2, 101438443, TKT.
9) D-Fructose 6-phosphate <=> alpha-D-Glucose 6-phosphate. alpha-D-Glucose 6-phosphate <=> D-Fructose 6-phosphate (R13199, EC 5.3.1.9). Catalysed by glucose-6-phosphate isomerase: GPI (101443876).
10) alpha-D-Glucose 6-phosphate <=> beta-D-Glucose 6-phosphate (R02739, EC 5.3.1.9). Catalysed by glucose-6-phosphate isomerase: GPI.

Reaction sequence 2
1) alpha-D-Glucose => alpha-D-Glucose 6-phosphate. ATP + alpha-D-Glucose <=> ADP + alpha-D-Glucose 6-phosphate (R01786, EC 2.7.1.1, 2.7.1.2). Catalysed by hexokinase: HK2 (101420683), HK3 (101422567), HK1 (101429566), HKDC1 (101440515); glucokinase: GCK (101429195). Alternatively: alpha-D-Glucose + ADP <=> alpha-D-Glucose 6-phosphate + AMP (R09085, EC 2.7.1.147). Catalysed by ADP-dependent glucokinase: ADPGK (101435479).
2) alpha-D-Glucose 6-phosphate <=> D-Fructose 6-phosphate. Reaction R13199 (GPI), as in step 9 of reaction sequence 1.
3) D-Fructose 6-phosphate => D-Fructose 1,6-bisphosphate. ATP + D-Fructose 6-phosphate <=> ADP + D-Fructose 1,6-bisphosphate (R00756, EC 2.7.1.11). Catalysed by 6-phosphofructokinase 1: PFKP (101411321), PFKM (101431913), PFKL (101441339).
4) D-Fructose 1,6-bisphosphate <=> Glycerone phosphate + D-Glyceraldehyde 3-phosphate (R01068, EC 4.1.2.13). Catalysed by fructose-bisphosphate aldolase, class I: ALDOA (101436580), ALDOC (101437627), ALDOB (101444680).
5) Glycerone phosphate <=> D-Glyceraldehyde 3-phosphate. D-Glyceraldehyde 3-phosphate <=> Glycerone phosphate (R01015, EC 5.3.1.1). Catalysed by triosephosphate isomerase (TIM): TPI1 (101444309).
6) D-Glyceraldehyde 3-phosphate <=> 3-Phospho-D-glyceroyl phosphate. D-Glyceraldehyde 3-phosphate + Orthophosphate + NAD+ <=> 3-Phospho-D-glyceroyl phosphate + NADH + H+ (R01061, EC 1.2.1.12). Catalysed by glyceraldehyde 3-phosphate dehydrogenase (phosphorylating): GAPDH (101425113), 101431660.
7) 3-Phospho-D-glyceroyl phosphate <=> 3-Phospho-D-glycerate. ATP + 3-Phospho-D-glycerate <=> ADP + 3-Phospho-D-glyceroyl phosphate (R01512, EC 2.7.2.3). Catalysed by phosphoglycerate kinase: PGK1 (101433118), 101442388.
8) 3-Phospho-D-glycerate <=> 2-Phospho-D-glycerate. 2-Phospho-D-glycerate <=> 3-Phospho-D-glycerate (R01518, EC 5.4.2.11). Catalysed by 2,3-bisphosphoglycerate-dependent phosphoglycerate mutase: PGAM1 (101411444), 101419036, PGAM2 (101428742), 101441330.
9) 2-Phospho-D-glycerate <=> Phosphoenolpyruvate. 2-Phospho-D-glycerate <=> Phosphoenolpyruvate + H2O (R00658, EC 4.2.1.11). Catalysed by enolase 1/2/3: ENO1 (101412113), ENO3 (101435052), ENO2 (101442223); enolase 4: ENO4 (101427329).
10) Phosphoenolpyruvate => Pyruvate. ATP + Pyruvate <=> ADP + Phosphoenolpyruvate (R00200, EC 2.7.1.40). Catalysed by pyruvate kinase: PKM (101431702); pyruvate kinase isozymes R/L: PKLR (101436765).

Reaction sequence 3
1) Acetyl-CoA + Oxaloacetate <=> Citrate. Citrate + CoA <=> Acetyl-CoA + H2O + Oxaloacetate (R00351, EC 2.3.3.1). Catalysed by citrate synthase: CS (101429673).
2) Citrate => Isocitrate. Citrate <=> cis-Aconitate + H2O (R01325, EC 4.2.1.3). Catalysed by aconitate hydratase: ACO1 (101412383), ACO2 (101413706). Then: Isocitrate <=> cis-Aconitate + H2O (R01900, EC 4.2.1.3). Catalysed by aconitate hydratase: ACO1, ACO2. Alternatively: Citrate <=> Isocitrate (R01324, EC 4.2.1.3). Catalysed by aconitate hydratase: ACO1, ACO2.
3) Isocitrate => 2-Oxoglutarate. Isocitrate + NADP+ <=> Oxalosuccinate + NADPH + H+ (R01899, EC 1.1.1.42). Catalysed by isocitrate dehydrogenase: IDH2 (101430601), IDH1 (101442161). Then: Oxalosuccinate <=> 2-Oxoglutarate + CO2 (R00268, EC 1.1.1.42). Catalysed by isocitrate dehydrogenase: IDH2, IDH1. Alternatively: Isocitrate + NADP+ <=> 2-Oxoglutarate + CO2 + NADPH + H+ (R00267, EC 1.1.1.42). Catalysed by isocitrate dehydrogenase: IDH2, IDH1. Alternatively: Isocitrate + NAD+ <=> 2-Oxoglutarate + CO2 + NADH + H+ (R00709, EC 1.1.1.41). Catalysed by isocitrate dehydrogenase (NAD+): IDH3A (101415865), IDH3G (101427710), IDH3B (101434101), 105746248.
4) 2-Oxoglutarate + Enzyme N6-(lipoyl)lysine => [Dihydrolipoyllysine-residue succinyltransferase] S-succinyldihydrolipoyllysine. 2-Oxoglutarate + Thiamin diphosphate <=> 3-Carboxy-1-hydroxypropyl-ThPP + CO2 (R00621, EC 1.2.4.2). Catalysed by 2-oxoglutarate dehydrogenase E1 component: OGDH (101414634), OGDHL (101432160). Then: 3-Carboxy-1-hydroxypropyl-ThPP + Enzyme N6-(lipoyl)lysine <=> [Dihydrolipoyllysine-residue succinyltransferase] S-succinyldihydrolipoyllysine + Thiamin diphosphate (R03316, EC 1.2.4.2). Catalysed by 2-oxoglutarate dehydrogenase E1 component: OGDH, OGDHL. Alternatively: 2-Oxoglutarate + Enzyme N6-(lipoyl)lysine <=> [Dihydrolipoyllysine-residue succinyltransferase] S-succinyldihydrolipoyllysine + CO2 (R01700, EC 1.2.4.2). Catalysed by 2-oxoglutarate dehydrogenase E1 component: OGDH, OGDHL.
5) [Dihydrolipoyllysine-residue succinyltransferase] S-succinyldihydrolipoyllysine => Succinyl-CoA + Enzyme N6-(dihydrolipoyl)lysine. Succinyl-CoA + Enzyme N6-(dihydrolipoyl)lysine <=> CoA + [Dihydrolipoyllysine-residue succinyltransferase] S-succinyldihydrolipoyllysine (R02570, EC 2.3.1.61). Catalysed by 2-oxoglutarate dehydrogenase E2 component (dihydrolipoamide succinyltransferase): DLST (101425936).
6) Enzyme N6-(dihydrolipoyl)lysine => Enzyme N6-(lipoyl)lysine. Enzyme N6-(dihydrolipoyl)lysine + NAD+ <=> Enzyme N6-(lipoyl)lysine + NADH + H+ (R07618, EC 1.8.1.4). Catalysed by dihydrolipoyl dehydrogenase: DLD (101436011).
7) Succinyl-CoA <=> Succinate. GTP + Succinate + CoA <=> GDP + Orthophosphate + Succinyl-CoA (R00432, EC 6.2.1.4). Catalysed by succinyl-CoA synthetase alpha subunit: SUCLG1 (101422804); succinyl-CoA synthetase beta subunit: SUCLG2 (101440407), SUCLA2 (101445579). Alternatively: ITP + Succinate + CoA <=> IDP + Orthophosphate + Succinyl-CoA (R00727, EC 6.2.1.4). Catalysed by succinyl-CoA synthetase alpha subunit: SUCLG1; succinyl-CoA synthetase beta subunit: SUCLG2, SUCLA2.
8) Succinate <=> Fumarate. Quinone + Succinate <=> Hydroquinone + Fumarate (R02164, EC 1.3.5.1). Catalysed by succinate dehydrogenase (ubiquinone) flavoprotein subunit: SDHA (101415994); succinate dehydrogenase (ubiquinone) iron-sulfur subunit: SDHB (101414828); succinate dehydrogenase (ubiquinone) cytochrome b560 subunit: 101424472, SDHC (101443113); succinate dehydrogenase (ubiquinone) membrane anchor subunit: 101435630, SDHD (101436746).
9) Fumarate <=> (S)-Malate. (S)-Malate <=> Fumarate + H2O (R01082, EC 4.2.1.2). Catalysed by fumarate hydratase, class II: FH (101432773).
10) (S)-Malate <=> Oxaloacetate. (S)-Malate + NAD+ <=> Oxaloacetate + NADH + H+ (R00342, EC 1.1.1.37). Catalysed by malate dehydrogenase: MDH1 (101418646); malate dehydrogenase: MDH2 (101422462).

Reaction sequence 4
1) Glycine + Lipoylprotein <=> [Protein]-S8-aminomethyldihydrolipoyllysine + CO2 (R03425, EC 1.4.4.2). Catalysed by glycine cleavage system P protein (glycine dehydrogenase): GLDC (101427843).
2) [Protein]-S8-aminomethyldihydrolipoyllysine + Tetrahydrofolate <=> Dihydrolipoylprotein + 5,10-Methylenetetrahydrofolate + Ammonia (R04125, EC 2.1.2.10). Catalysed by glycine cleavage system T protein (aminomethyltransferase): AMT (101411409).
3) Dihydrolipoylprotein => Lipoylprotein. Dihydrolipoylprotein + NAD+ <=> Lipoylprotein + NADH + H+ (R03815, EC 1.8.1.4). Catalysed by dihydrolipoyl dehydrogenase: DLD.
4) From the substrate of step 2: Glycine + Tetrahydrofolate => Ammonia + 5,10-Methylenetetrahydrofolate. Glycine + Tetrahydrofolate + NAD+ <=> 5,10-Methylenetetrahydrofolate + Ammonia + CO2 + NADH + H+ (R01221, EC 1.4.1.27). Catalysed by glycine cleavage system P protein (glycine dehydrogenase): GLDC; dihydrolipoyl dehydrogenase: DLD; glycine cleavage system T protein (aminomethyltransferase): AMT; glycine cleavage system H protein: GCSH (101442094), 101447952.

Reaction sequence 5
1) 3-Phospho-D-glycerate => 3-Phosphonooxypyruvate. 3-Phospho-D-glycerate + NAD+ <=> 3-Phosphonooxypyruvate + NADH + H+ (R01513, EC 1.1.1.95). Catalysed by D-3-phosphoglycerate dehydrogenase / 2-oxoglutarate reductase: PHGDH (101419764).
2) 3-Phosphonooxypyruvate => O-Phospho-L-serine. O-Phospho-L-serine + 2-Oxoglutarate <=> 3-Phosphonooxypyruvate + L-Glutamate (R04173, EC 2.6.1.52). Catalysed by phosphoserine aminotransferase: PSAT1 (101445783).
3) O-Phospho-L-serine => L-Serine. O-Phospho-L-serine + H2O <=> L-Serine + Orthophosphate (R00582, EC 3.1.3.3). Catalysed by phosphoserine phosphatase: PSPH (101440269).

Reaction sequence 6
1) Propanoyl-CoA => (S)-Methylmalonyl-CoA. ATP + Propanoyl-CoA + HCO3- <=> ADP + Orthophosphate + (S)-Methylmalonyl-CoA (R01859, EC 6.4.1.3). Catalysed by propionyl-CoA carboxylase alpha subunit: PCCA (101428141); propionyl-CoA carboxylase beta subunit: PCCB (101419647).
2) (S)-Methylmalonyl-CoA => (R)-Methylmalonyl-CoA. (R)-Methylmalonyl-CoA <=> (S)-Methylmalonyl-CoA (R02765, EC 5.1.99.1). Catalysed by methylmalonyl-CoA/ethylmalonyl-CoA epimerase: MCEE (101420714).
3) (R)-Methylmalonyl-CoA <=> Succinyl-CoA (R00833, EC 5.4.99.2). Catalysed by methylmalonyl-CoA mutase: MMUT (101415225).

Reaction sequence 7 (genes listed for only part of it)
1) CO2 + D-Ribulose 1,5-bisphosphate => 3-Phospho-D-glycerate. Reaction R00024. No gene is listed for this step.
2) 3-Phospho-D-glycerate <=> 3-Phospho-D-glyceroyl phosphate. Reaction R01512 (PGK1, 101442388), as in step 7 of reaction sequence 2.
3) 3-Phospho-D-glyceroyl phosphate <=> D-Glyceraldehyde 3-phosphate. Reaction R01061 (GAPDH, 101431660), as in step 6 of reaction sequence 2.
4) D-Glyceraldehyde 3-phosphate <=> Glycerone phosphate. Reaction R01015 (TPI1), as in step 5 of reaction sequence 2.
5) D-Glyceraldehyde 3-phosphate + Glycerone phosphate <=> D-Fructose 1,6-bisphosphate. Reaction R01068 (ALDOA, ALDOC, ALDOB), as in step 4 of reaction sequence 2.
6) D-Fructose 1,6-bisphosphate => D-Fructose 6-phosphate. D-Fructose 1,6-bisphosphate + H2O <=> D-Fructose 6-phosphate + Orthophosphate (R00762, EC 3.1.3.11). Catalysed by fructose-1,6-bisphosphatase I: FBP2 (101420178), FBP1 (101421191).
7) D-Fructose 6-phosphate + D-Glyceraldehyde 3-phosphate <=> D-Erythrose 4-phosphate + D-Xylulose 5-phosphate. Reaction R01067 (TKTL1, TKTL2, 101438443, TKT), as in step 8 of reaction sequence 1.
8) D-Erythrose 4-phosphate + Glycerone phosphate => Sedoheptulose 1,7-bisphosphate. Sedoheptulose 1,7-bisphosphate <=> Glycerone phosphate + D-Erythrose 4-phosphate (R01829, EC 4.1.2.13). Catalysed by fructose-bisphosphate aldolase, class I: ALDOA, ALDOC, ALDOB.
9) From the product of step 7: D-Erythrose 4-phosphate + D-Fructose 6-phosphate <=> Sedoheptulose 7-phosphate + D-Glyceraldehyde 3-phosphate. Reaction R08575 (TALDO1), as in step 7 of reaction sequence 1.
10) From the product of step 8: Sedoheptulose 1,7-bisphosphate => Sedoheptulose 7-phosphate. Reaction R01845. No gene is listed for this step.
11) Sedoheptulose 7-phosphate + D-Glyceraldehyde 3-phosphate <=> D-Ribose 5-phosphate + D-Xylulose 5-phosphate. Reaction R01641 (TKTL1, TKTL2, 101438443, TKT), as in step 6 of reaction sequence 1.
12) D-Ribose 5-phosphate <=> D-Ribulose 5-phosphate. Reaction R01056 (RPIA), as in step 5 of reaction sequence 1.
13) From the product of step 11: D-Xylulose 5-phosphate <=> D-Ribulose 5-phosphate. Reaction R01529 (RPE), as in step 4 of reaction sequence 1.
14) D-Ribulose 5-phosphate => D-Ribulose 1,5-bisphosphate. Reaction R01523. No gene is listed for this step.

Reaction sequence 8 (genes listed for only part of it)
1) D-Ribulose 1,5-bisphosphate => 2-Phosphoglycolate + 3-Phospho-D-glycerate. Reaction R03140. No gene is listed for this step.
2) 2-Phosphoglycolate => Glycolate. 2-Phosphoglycolate + H2O <=> Glycolate + Orthophosphate (R01334, EC 3.1.3.18). Catalysed by phosphoglycolate phosphatase: PGP (101439071).
3) Glycolate + Oxygen <=> Glyoxylate + Hydrogen peroxide (R00475, EC 1.1.3.15). Catalysed by (S)-2-hydroxy-acid oxidase: HAO1 (101421041), HAO2 (101447091).
4) Hydrogen peroxide => Oxygen. 2 Hydrogen peroxide <=> Oxygen + 2 H2O (R00009, EC 1.11.1.6). Catalysed by catalase: CAT (101411637).
5) From the product of step 3: Glyoxylate + L-Glutamate => 2-Oxoglutarate + Glycine. Glycine + 2-Oxoglutarate <=> Glyoxylate + L-Glutamate (R00372, EC 2.6.1.44). Catalysed by alanine-glyoxylate transaminase / (R)-3-amino-2-methylpropionate-pyruvate transaminase: AGXT2 (101445866); alanine-glyoxylate transaminase / serine-glyoxylate transaminase / serine-pyruvate transaminase: AGXT (101425576).
  Alternative to step 5: Glyoxylate => Glycine. L-Alanine + Glyoxylate <=> Pyruvate + Glycine (R00369, EC 2.6.1.44). Catalysed by alanine-glyoxylate transaminase / (R)-3-amino-2-methylpropionate-pyruvate transaminase: AGXT2; alanine-glyoxylate transaminase / serine-glyoxylate transaminase / serine-pyruvate transaminase: AGXT.
6) Glycine => L-Serine. 5,10-Methylenetetrahydrofolate + Glycine + H2O <=> Tetrahydrofolate + L-Serine (R00945, EC 2.1.2.1). Catalysed by glycine hydroxymethyltransferase: SHMT1 (101410937), SHMT2 (101447742).
7) L-Serine + Glyoxylate <=> Hydroxypyruvate + Glycine (R00588, EC 2.6.1.45). Catalysed by alanine-glyoxylate transaminase / serine-glyoxylate transaminase / serine-pyruvate transaminase: AGXT.
8) Hydroxypyruvate => D-Glycerate. Reaction R01388 or R01392. No gene is listed for this step.
9) D-Glycerate => 3-Phospho-D-glycerate. Reaction R01514. No gene is listed for this step.
10) From the product of step 7: Glycine => Ammonia. Reaction R01221 (GLDC, DLD, AMT, GCSH, 101447952), as in step 4 of reaction sequence 4.

Reaction sequence 9 (genes listed for only part of it)
1) Propanoyl-CoA => Propenoyl-CoA. Electron-transferring flavoprotein + Propanoyl-CoA <=> Reduced electron-transferring flavoprotein + Propenoyl-CoA (R04432, EC 1.3.8.1). Catalysed by butyryl-CoA dehydrogenase: ACADS (101447142). Alternatively: Propanoyl-CoA + Oxygen <=> Propenoyl-CoA + Hydrogen peroxide (R12356, EC 1.3.3.6). Catalysed by acyl-CoA oxidase: ACOX1 (101419564), 101427247, ACOX3 (101434003).
2) Propenoyl-CoA => 3-Hydroxypropionyl-CoA. 3-Hydroxypropionyl-CoA <=> Propenoyl-CoA + H2O (R03045, EC 4.2.1.17). Catalysed by enoyl-CoA hydratase: ECHS1 (101446602).
3) 3-Hydroxypropionyl-CoA => 3-Hydroxypropanoate. 3-Hydroxypropanoate + CoA <=> 3-Hydroxypropionyl-CoA + H2O (R03158, EC 3.1.2.4). Catalysed by 3-hydroxyisobutyryl-CoA hydrolase: HIBCH (101429718).
4) 3-Hydroxypropanoate => 3-Oxopropanoate. Reaction R01608. No gene is listed for this step.
5) 3-Oxopropanoate => Acetyl-CoA. 3-Oxopropanoate + CoA + NAD+ <=> Acetyl-CoA + CO2 + NADH + H+ (R00705, EC 1.2.1.18, 1.2.1.27). Catalysed by malonate-semialdehyde dehydrogenase (acetylating) / methylmalonate-semialdehyde dehydrogenase: ALDH6A1 (101415236). Alternatively: 3-Oxopropanoate + CoA + NADP+ <=> Acetyl-CoA + CO2 + NADPH + H+ (R00706, EC 1.2.1.18). Catalysed by malonate-semialdehyde dehydrogenase (acetylating) / methylmalonate-semialdehyde dehydrogenase: ALDH6A1.

Reaction sequence 10 (genes listed for only part of it)
1) Phosphoenolpyruvate => Oxaloacetate. Reaction R00345. No gene is listed for this step.
2) Oxaloacetate <=> L-Aspartate. L-Aspartate + 2-Oxoglutarate <=> Oxaloacetate + L-Glutamate (R00355, EC 2.6.1.1). Catalysed by aspartate aminotransferase, cytoplasmic: GOT1L1 (101429861), GOT1 (101438499); aspartate aminotransferase, mitochondrial: GOT2 (101419840).
3) L-Aspartate <=> Oxaloacetate. Reaction R00355 (GOT1L1, GOT1, GOT2), as in step 2 of reaction sequence 10.
4) Oxaloacetate <=> (S)-Malate. Reaction R00342 (MDH1, MDH2), as in step 10 of reaction sequence 3.
5) (S)-Malate <=> Pyruvate. (S)-Malate + NAD+ <=> Pyruvate + CO2 + NADH + H+ (R00214, EC 1.1.1.38). Catalysed by malate dehydrogenase (oxaloacetate-decarboxylating): ME2 (101426709).
6) Pyruvate <=> L-Alanine. L-Alanine + 2-Oxoglutarate <=> Pyruvate + L-Glutamate (R00258, EC 2.6.1.2). Catalysed by alanine transaminase: GPT2 (101435186), GPT (101443464).
7) L-Alanine <=> Pyruvate. Reaction R00258 (GPT2, GPT), as in step 6 of reaction sequence 10.
8) Pyruvate => Phosphoenolpyruvate. Reaction R00206. No gene is listed for this step.

Further reactions
  Crotonoyl-CoA <=> (S)-3-Hydroxybutanoyl-CoA. (S)-3-Hydroxybutanoyl-CoA <=> Crotonoyl-CoA + H2O (R03026, EC 4.2.1.17). Catalysed by enoyl-CoA hydratase: ECHS1.
  Acetoacetyl-CoA <=> Acetyl-CoA. 2 Acetyl-CoA <=> CoA + Acetoacetyl-CoA (R00238, EC 2.3.1.9). Catalysed by acetyl-CoA C-acetyltransferase: ACAT1 (101417664), ACAT2 (101423463).
  (2S)-Ethylmalonyl-CoA <=> (2R)-Ethylmalonyl-CoA (R09979, EC 5.1.99.1). Catalysed by methylmalonyl-CoA/ethylmalonyl-CoA epimerase: MCEE.
  Pyruvate => Oxaloacetate. ATP + Pyruvate + HCO3- <=> ADP + Orthophosphate + Oxaloacetate (R00344, EC 6.4.1.1). Catalysed by pyruvate carboxylase: PC (101422458).
  D-Glycerate => 2-Phospho-D-glycerate. D-Glycerate + ATP <=> 2-Phospho-D-glycerate + ADP (R08572, EC 2.7.1.165). Catalysed by glycerate 2-kinase: GLYCTK (101417851).
  Acetate => Acetyl-CoA. ATP + Acetate + CoA <=> AMP + Diphosphate + Acetyl-CoA (R00235, EC 6.2.1.1). Catalysed by acetyl-CoA synthetase: ACSS1 (101435576), ACSS2 (101436667).
  Glycerone => Glycerone phosphate. ATP + Glycerone <=> ADP + Glycerone phosphate (R01011, EC 2.7.1.29). Catalysed by triose/dihydroxyacetone kinase / FAD-AMP lyase (cyclizing): TKFC (101414022).
  (S)-Malate <=> Pyruvate + CO2. (S)-Malate + NADP+ <=> Pyruvate + CO2 + NADPH + H+ (R00216, EC 1.1.1.40). Catalysed by malate dehydrogenase (oxaloacetate-decarboxylating)(NADP+): ME1 (101434030), ME3 (101439241).
  D-Ribose 5-phosphate <=> 5-Phospho-alpha-D-ribose 1-diphosphate. ATP + D-Ribose 5-phosphate <=> AMP + 5-Phospho-alpha-D-ribose 1-diphosphate (R01049, EC 2.7.6.1). Catalysed by ribose-phosphate pyrophosphokinase: PRPS2 (101429771), PRPS1 (101430999).
  2-Oxoglutarate <=> L-Glutamate. L-Glutamate + NADP+ + H2O <=> 2-Oxoglutarate + Ammonia + NADPH + H+ (R00248, EC 1.4.1.3). Catalysed by glutamate dehydrogenase (NAD(P)+): GLUD1 (101432314), 101446466.
  Pyruvate => Acetyl-CoA. Pyruvate + CoA + NAD+ <=> Acetyl-CoA + CO2 + NADH + H+ (R00209, EC 1.2.1.104). Catalysed by pyruvate dehydrogenase E1 component subunit alpha: PDHA2 (101428548), PDHA1 (101433940); pyruvate dehydrogenase E1 component subunit beta: PDHB (101418524); dihydrolipoyl dehydrogenase: DLD; pyruvate dehydrogenase E2 component (dihydrolipoyllysine-residue acetyltransferase): DLAT (101423196).
  Butanoyl-CoA => Crotonoyl-CoA. Butanoyl-CoA + FAD <=> FADH2 + Crotonoyl-CoA (R01175, EC 1.3.3.6, 1.3.8.1). Catalysed by acyl-CoA oxidase: ACOX1, 101427247, ACOX3; butyryl-CoA dehydrogenase: ACADS.
  2-Oxoglutarate => Succinyl-CoA. 2-Oxoglutarate + CoA + NAD+ <=> Succinyl-CoA + CO2 + NADH + H+ (R08549, EC 1.2.1.105). Catalysed by 2-oxoglutarate dehydrogenase E1 component: OGDH, OGDHL; dihydrolipoyl dehydrogenase: DLD; 2-oxoglutarate dehydrogenase E2 component (dihydrolipoamide succinyltransferase): DLST.
  alpha-D-Glucose 6-phosphate <=> beta-D-Fructose 6-phosphate (R02740, EC 5.3.1.9). Catalysed by glucose-6-phosphate isomerase: GPI.
  L-Serine => Ammonia + Pyruvate. L-Serine <=> Pyruvate + Ammonia (R00220, EC 4.3.1.17, 4.3.1.19). Catalysed by L-serine/L-threonine ammonia-lyase: SDSL (101434129), SDS (101439397).
  Ammonia => Carbamoyl phosphate. 2 ATP + Ammonia + CO2 + H2O <=> 2 ADP + Orthophosphate + Carbamoyl phosphate (R00149, EC 6.3.4.16). Catalysed by carbamoyl-phosphate synthase (ammonia): CPS1 (101436387).
  D-Gluconic acid => 6-Phospho-D-gluconate. ATP + D-Gluconic acid <=> ADP + 6-Phospho-D-gluconate (R01737, EC 2.7.1.12). Catalysed by gluconokinase: IDNK (101419997).
  Formaldehyde => Formate. S-Formylglutathione + H2O <=> Formate + Glutathione (R00527, EC 3.1.2.12). Catalysed by S-formylglutathione hydrolase: ESD (101446776).
  Formaldehyde => Formate. S-(Hydroxymethyl)glutathione + NAD+ <=> S-Formylglutathione + NADH + H+ (R06983, EC 1.1.1.284). Catalysed by S-(hydroxymethyl)glutathione dehydrogenase / alcohol dehydrogenase: ADH5 (101422665).
  D-Glucono-1,5-lactone => D-Gluconic acid. D-Glucono-1,5-lactone + H2O <=> D-Gluconic acid (R01519, EC 3.1.1.17). Catalysed by gluconolactonase: RGN (101445570).

Name of this pathway: Carbon metabolism - Dasypus novemcinctus (nine-banded armadillo)
KEGG pathway dnm01200
Class: Pathway map

Carbon metabolism is the most basic aspect of life. This map presents an overall view of central carbon metabolism, where the number of carbons is shown for each compound denoted by a circle, excluding a cofactor (CoA, CoM, THF, or THMPT) that is replaced by an asterisk. The map contains carbon utilization pathways of glycolysis (map00010), pentose phosphate pathway (map00030), and citrate cycle (map00020), and six known carbon fixation pathways (map00710 and map00720) as well as some pathways of methane metabolism (map00680). The six carbon fixation pathways are: (1) reductive pentose phosphate cycle (Calvin cycle) in plants and cyanobacteria that perform oxygenic photosynthesis, (2) reductive citrate cycle in photosynthetic green sulfur bacteria and some chemolithoautotrophs, (3) 3-hydroxypropionate bi-cycle in photosynthetic green nonsulfur bacteria, two variants of 4-hydroxybutyrate pathways in Crenarchaeota called (4) hydroxypropionate-hydroxybutyrate cycle and (5) dicarboxylate-hydroxybutyrate cycle, and (6) reductive acetyl-CoA pathway in methanogenic bacteria.

Modules complete in this genome
  Serine biosynthesis, glycerate-3P => serine (M00020)
  Citrate cycle, first carbon oxidation, oxaloacetate => 2-oxoglutarate (M00010)
  Citrate cycle, second carbon oxidation, 2-oxoglutarate => oxaloacetate (M00011)
  Glycolysis, core module involving three-carbon compounds (M00002)
  Pentose phosphate pathway (Pentose phosphate cycle) (M00004)
  PRPP biosynthesis, ribose-5P => PRPP (M00005)
  Pentose phosphate pathway, oxidative phase, glucose-6P => ribulose-5P (M00006)
  Glycolysis (Embden-Meyerhof pathway), glucose => pyruvate (M00001)
  Pentose phosphate pathway, non-oxidative phase, fructose-6P => ribose-5P (M00007)
  Citrate cycle (TCA cycle, Krebs cycle) (M00009)
  Propanoyl-CoA metabolism, propanoyl-CoA => succinyl-CoA (M00741)
  Glycine cleavage system (M00621)
  Pyruvate oxidation, pyruvate => acetyl-CoA (M00307)
